1648923.37 (emmamglass/ProbioticsAndWomensHealth): Chlorocyclohexane and chlorobenzene degradation
Organism: Bacillus paralicheniformis
13 reactions and 11 genes.
The model file names no subsystems; reactions are grouped by the subsystem or pathway that their identifiers have in BiGG, VMH, KEGG or MetaCyc, so a group may be only a fragment of its pathway.
The model names genes by KEGG entries, such as pnp:IJ22_35300. These are probably homologs, not this organism's own genes.

1. rxn03706 (rxn03706_c), EC 1.13.11.2
   4-Chlorocatechol + O2 -> 5-Chloro-2-hydroxymuconic semialdehyde + H+  (cytosol)
   Genes: pnp:IJ22_35300 or mcn:Mcup_0456 or blh:BaLi_c09660

2. 4-carboxymethylenebut-2-en-4-olide lactonohydrolase (rxn38509_c), EC 3.1.1.45
   trans-4-Carboxymethylenebut-2-en-4-olide + H2O <-> Maleylacetate + H+  (cytosol)
   Genes: mma:MM_2426 or hmi:soil367_17580 or pbor:BSF38_02461

3. 4-Carboxymethylenebut-2-en-4-olide lactonohydrolase (rxn38059_c), EC 3.1.1.45
   4-Carboxymethylenebut-2-en-4-olide + H2O <-> H+ + Maleylacetate  (cytosol)
   Genes: mma:MM_2426 or hmi:soil367_17580 or pbor:BSF38_02461

4. 4-carboxymethylenebut-2-en-4-olide lactonohydrolase (rxn04650_c), EC 3.1.1.45
   2,5-Dichloro-carboxymethylenebut-2-en-4-olide + H2O -> 2,5-Dichloro-4-oxohex-2-enedioate + H+  (cytosol)
   Genes: mma:MM_2426 or hmi:soil367_17580 or pbor:BSF38_02461

5. 2,3,5-trichlorodienelactone lactonohydrolase (rxn15998_c), EC 3.1.1.45
   2,3,5-Trichlorodienelactone + H2O -> 2,3,5-Trichloromaleylacetate + H+  (cytosol)
   Genes: mma:MM_2426 or hmi:soil367_17580 or pbor:BSF38_02461

6. Chloroacetic acid halidohydrolase (rxn03599_c), EC 3.8.1.2, 3.8.1.3
   H2O + Chloroacetic acid <-> Cl- + H+ + Glycolate  (cytosol)
   Genes: blh:BaLi_c02420 or mpz:Marpi_2116

7. LINB2-RXN (rxn20041_c), EC 3.8.1.5
   2,4,5-Trichloro-2,5-cyclohexadiene-1-ol + H2O <-> 2,5-Dichloro-2,5-cyclohexadiene-1,4-diol + H+ + Cl-  (cytosol)
   Genes: dia:Dtpsy_1592

8. 1,3,4,6-Tetrachloro-1,4-cyclohexadiene chlorohydrolase (rxn20040_c), EC 3.8.1.5
   1,3,4,6-Tetrachloro-1,4-cyclohexadiene + H2O <-> H+ + Cl- + 2,4,5-Trichloro-2,5-cyclohexadiene-1-ol  (cytosol)
   Genes: dia:Dtpsy_1592

9. beta-hexachlorocyclohexane halidohydrolase (rxn07484_c), EC 3.8.1.5
   beta-BHC + H2O <-> beta-2,3,4,5,6-Pentachlorocyclohexanol + H+ + Cl-  (cytosol)
   Genes: dia:Dtpsy_1592

10. beta-2,3,4,5,6-Pentachlorocyclohexanol halidohydrolase (rxn07485_c), EC 3.8.1.5
   H2O + beta-2,3,4,5,6-Pentachlorocyclohexanol <-> beta-2,3,5,6-Tetrachloro-1,4-cyclohexanediol + H+ + Cl-  (cytosol)
   Genes: dia:Dtpsy_1592

11. 26DICHDIOX-RXN (rxn17743_c), EC 1.13.11.-
   2,6-Dichlorohydroquinone + H2O + O2 <-> 2-Chloromaleylacetate + 2 H+ + Cl-  (cytosol)
   Genes: pig:EGT29_02090

12. rxn03691 (rxn03691_c), EC 5.5.1.1
   3-Chloro-cis,cis-muconate + H+ <-> Protoanemonin + CO2 + Cl-  (cytosol)
   Genes: svc:STVA_06510

13. Protoanemonin lactonohydrolase (rxn03800_c), EC 3.1.1.45
   Protoanemonin + H2O <-> cis-Acetylacrylate + H+  (cytosol)
   Genes: mma:MM_2426 or hmi:soil367_17580 or pbor:BSF38_02461

Genes: pnp:IJ22_35300, mcn:Mcup_0456, blh:BaLi_c09660, mma:MM_2426, hmi:soil367_17580, pbor:BSF38_02461, blh:BaLi_c02420, mpz:Marpi_2116, dia:Dtpsy_1592, pig:EGT29_02090, svc:STVA_06510